A KEGG organism pathway
Organism: Mycobacterium tuberculosis KZN 4207 (Prokaryotes > Bacteria > Actinomycetota > Mycobacterium)
Projected from a reference pathway through KEGG orthologs, so not all of it need apply to this organism.

[Reaction sequence 1]
(1) alpha-D-Glucose => alpha-D-Glucose 6-phosphate. ATP + alpha-D-Glucose <=> ADP + alpha-D-Glucose 6-phosphate (R01786, EC 2.7.1.2). Catalysed by glucokinase: TBSG_00665. Alternatively: Polyphosphate + alpha-D-Glucose <=> Polyphosphate + alpha-D-Glucose 6-phosphate (R02189, EC 2.7.1.63). Catalysed by polyphosphate glucokinase: TBSG_01282.
(2) alpha-D-Glucose 6-phosphate <=> D-Fructose 6-phosphate (R13199, EC 5.3.1.9). Catalysed by glucose-6-phosphate isomerase: TBSG_03064.
(3) D-Fructose 6-phosphate => D-Fructose 1,6-bisphosphate. ATP + D-Fructose 6-phosphate <=> ADP + D-Fructose 1,6-bisphosphate (R00756, EC 2.7.1.11). Catalysed by 6-phosphofructokinase 2: TBSG_01965; ATP-dependent phosphofructokinase / diphosphate-dependent phosphofructokinase: TBSG_00966.
(4) D-Fructose 1,6-bisphosphate <=> Glycerone phosphate + D-Glyceraldehyde 3-phosphate (R01068, EC 4.1.2.13). Catalysed by fructose-bisphosphate aldolase, class II: TBSG_00370.
(5) Glycerone phosphate <=> D-Glyceraldehyde 3-phosphate. D-Glyceraldehyde 3-phosphate <=> Glycerone phosphate (R01015, EC 5.3.1.1). Catalysed by triosephosphate isomerase (TIM): TBSG_02555.
(6) D-Glyceraldehyde 3-phosphate <=> 3-Phospho-D-glyceroyl phosphate. D-Glyceraldehyde 3-phosphate + Orthophosphate + NAD+ <=> 3-Phospho-D-glyceroyl phosphate + NADH + H+ (R01061, EC 1.2.1.12). Catalysed by glyceraldehyde 3-phosphate dehydrogenase (phosphorylating): TBSG_02557.
(7) 3-Phospho-D-glyceroyl phosphate <=> 3-Phospho-D-glycerate. ATP + 3-Phospho-D-glycerate <=> ADP + 3-Phospho-D-glyceroyl phosphate (R01512, EC 2.7.2.3). Catalysed by phosphoglycerate kinase: TBSG_02556.
(8) 3-Phospho-D-glycerate <=> 2-Phospho-D-glycerate. 2-Phospho-D-glycerate <=> 3-Phospho-D-glycerate (R01518, EC 5.4.2.11). Catalysed by 2,3-bisphosphoglycerate-dependent phosphoglycerate mutase: TBSG_00497.
(9) 2-Phospho-D-glycerate <=> Phosphoenolpyruvate. 2-Phospho-D-glycerate <=> Phosphoenolpyruvate + H2O (R00658, EC 4.2.1.11). Catalysed by enolase 1/2/3: TBSG_02984.
(10) Phosphoenolpyruvate => Pyruvate. ATP + Pyruvate <=> ADP + Phosphoenolpyruvate (R00200, EC 2.7.1.40). Catalysed by pyruvate kinase: TBSG_02389.

[Reaction sequence 2]
(1) Oxaloacetate => Phosphoenolpyruvate. GTP + Oxaloacetate <=> GDP + Phosphoenolpyruvate + CO2 (R00431, EC 4.1.1.32). Catalysed by phosphoenolpyruvate carboxykinase (GTP): TBSG_00214. Alternatively: ITP + Oxaloacetate <=> IDP + Phosphoenolpyruvate + CO2 (R00726, EC 4.1.1.32). Catalysed by phosphoenolpyruvate carboxykinase (GTP): TBSG_00214.
(2) Phosphoenolpyruvate <=> 2-Phospho-D-glycerate. Reaction R00658 (TBSG_02984), as in step 9 of reaction sequence 1.
(3) 2-Phospho-D-glycerate <=> 3-Phospho-D-glycerate. Reaction R01518 (TBSG_00497), as in step 8 of reaction sequence 1.
(4) 3-Phospho-D-glycerate <=> 3-Phospho-D-glyceroyl phosphate. Reaction R01512 (TBSG_02556), as in step 7 of reaction sequence 1.
(5) 3-Phospho-D-glyceroyl phosphate <=> D-Glyceraldehyde 3-phosphate. Reaction R01061 (TBSG_02557), as in step 6 of reaction sequence 1.
(6) D-Glyceraldehyde 3-phosphate <=> Glycerone phosphate. Reaction R01015 (TBSG_02555), as in step 5 of reaction sequence 1.
(7) Glycerone phosphate + D-Glyceraldehyde 3-phosphate <=> D-Fructose 1,6-bisphosphate. Reaction R01068 (TBSG_00370), as in step 4 of reaction sequence 1.
(8) D-Fructose 1,6-bisphosphate => D-Fructose 6-phosphate. D-Fructose 1,6-bisphosphate + H2O <=> D-Fructose 6-phosphate + Orthophosphate (R00762, EC 3.1.3.11). Catalysed by fructose-1,6-bisphosphatase II: TBSG_02901; fructose-bisphosphatase: TBSG_03282.

[Reaction sequence 3]
(1) Pyruvate + Thiamin diphosphate => 2-(alpha-Hydroxyethyl)thiamine diphosphate. Pyruvate + Thiamin diphosphate <=> 2-(alpha-Hydroxyethyl)thiamine diphosphate + CO2 (R00014, EC 1.2.4.1). Catalysed by pyruvate dehydrogenase E1 component: TBSG_01749.
(2) 2-(alpha-Hydroxyethyl)thiamine diphosphate + Enzyme N6-(lipoyl)lysine <=> [Dihydrolipoyllysine-residue acetyltransferase] S-acetyldihydrolipoyllysine + Thiamin diphosphate (R03270, EC 1.2.4.1). Catalysed by pyruvate dehydrogenase E1 component: TBSG_01749.
(3) [Dihydrolipoyllysine-residue acetyltransferase] S-acetyldihydrolipoyllysine <=> Acetyl-CoA + Enzyme N6-(dihydrolipoyl)lysine. Acetyl-CoA + Enzyme N6-(dihydrolipoyl)lysine <=> CoA + [Dihydrolipoyllysine-residue acetyltransferase] S-acetyldihydrolipoyllysine (R02569, EC 2.3.1.12). Catalysed by pyruvate dehydrogenase E2 component (dihydrolipoyllysine-residue acetyltransferase): TBSG_01777.
Alternative to steps 1-3: Pyruvate => Acetyl-CoA. Pyruvate + CoA + NAD+ <=> Acetyl-CoA + CO2 + NADH + H+ (R00209, EC 1.2.1.104). Catalysed by pyruvate dehydrogenase E1 component: TBSG_01749; dihydrolipoyl dehydrogenase: TBSG_00469; pyruvate dehydrogenase E2 component (dihydrolipoyllysine-residue acetyltransferase): TBSG_01777. Alternatively: 2 Reduced ferredoxin + Acetyl-CoA + CO2 + 2 H+ <=> 2 Oxidized ferredoxin + Pyruvate + CoA (R01196, EC 1.2.7.11). Catalysed by 2-oxoglutarate/2-oxoacid ferredoxin oxidoreductase subunit alpha: TBSG_01528; 2-oxoglutarate/2-oxoacid ferredoxin oxidoreductase subunit beta: TBSG_01529.
(4) Enzyme N6-(dihydrolipoyl)lysine <=> Enzyme N6-(lipoyl)lysine. Enzyme N6-(dihydrolipoyl)lysine + NAD+ <=> Enzyme N6-(lipoyl)lysine + NADH + H+ (R07618, EC 1.8.1.4). Catalysed by dihydrolipoyl dehydrogenase: TBSG_00469.

[Further reactions]
beta-D-Glucose => beta-D-Glucose 6-phosphate. ATP + beta-D-Glucose <=> ADP + beta-D-Glucose 6-phosphate (R01600, EC 2.7.1.2). Catalysed by glucokinase: TBSG_00665.
beta-D-Glucose => beta-D-Glucose 6-phosphate. Polyphosphate + beta-D-Glucose <=> Polyphosphate + beta-D-Glucose 6-phosphate (R02187, EC 2.7.1.63). Catalysed by polyphosphate glucokinase: TBSG_01282.
alpha-D-Glucose 6-phosphate <=> beta-D-Glucose 6-phosphate (R02739, EC 5.3.1.9). Catalysed by glucose-6-phosphate isomerase: TBSG_03064.
alpha-D-Glucose 6-phosphate <=> beta-D-Fructose 6-phosphate (R02740, EC 5.3.1.9). Catalysed by glucose-6-phosphate isomerase: TBSG_03064.
D-Fructose 6-phosphate <=> D-Fructose 1,6-bisphosphate. Diphosphate + D-Fructose 6-phosphate <=> Orthophosphate + D-Fructose 1,6-bisphosphate (R00764, EC 2.7.1.90). Catalysed by ATP-dependent phosphofructokinase / diphosphate-dependent phosphofructokinase: TBSG_00966.
Pyruvate <=> Phosphoenolpyruvate. ATP + Pyruvate + Orthophosphate <=> AMP + Phosphoenolpyruvate + Diphosphate (R00206, EC 2.7.9.1). Catalysed by pyruvate, orthophosphate dikinase: TBSG_02871.
Acetate => Acetyl-CoA. ATP + Acetate + CoA <=> AMP + Diphosphate + Acetyl-CoA (R00235, EC 6.2.1.1). Catalysed by acetyl-CoA synthetase: TBSG_03733.
Acetaldehyde <=> Acetate. Acetaldehyde + NAD+ + H2O <=> Acetate + NADH + H+ (R00710, EC 1.2.1.3). Catalysed by aldehyde dehydrogenase (NAD+): TBSG_00150, TBSG_00226, TBSG_00788.
Acetaldehyde <=> Acetate. Acetaldehyde + NADP+ + H2O <=> Acetate + NADPH + H+ (R00711, EC 1.2.1.-). Catalysed by aldehyde dehydrogenase: TBSG_00465.
Ethanol <=> Acetaldehyde. Ethanol + NADP+ <=> Acetaldehyde + NADPH + H+ (R00746, EC 1.1.1.2). Catalysed by alcohol dehydrogenase (NADP+): TBSG_00928.
Ethanol <=> Acetaldehyde. Ethanol + NAD+ <=> Acetaldehyde + NADH + H+ (R00754, EC 1.1.1.1). Catalysed by S-(hydroxymethyl)glutathione dehydrogenase / alcohol dehydrogenase: TBSG_00780; alcohol dehydrogenase, propanol-preferring: TBSG_02143.
D-Glucose 1-phosphate <=> alpha-D-Glucose 6-phosphate (R00959, EC 5.4.2.2). Catalysed by phosphoglucomutase: TBSG_00905.

Name of this pathway: Glycolysis / Gluconeogenesis - Mycobacterium tuberculosis KZN 4207
KEGG pathway mtk00010
Class: Metabolism > Carbohydrate metabolism

[Modules complete in this genome]
Glycolysis, core module involving three-carbon compounds (M00002)
Gluconeogenesis, oxaloacetate => fructose-6P (M00003)
Glycolysis (Embden-Meyerhof pathway), glucose => pyruvate (M00001)
Pyruvate oxidation, pyruvate => acetyl-CoA (M00307)
